A KEGG organism pathway
Organism: Helicobacter pylori 35A (Prokaryotes > Bacteria > Campylobacterota > Helicobacter)
The steps and any description are KEGG's general ones. This genome's genes are matched to them by orthology.

## Reaction sequence 1
(1) D-Fructose 6-phosphate + D-Glyceraldehyde 3-phosphate <=> D-Erythrose 4-phosphate + D-Xylulose 5-phosphate (R01067, EC 2.2.1.1). Catalysed by transketolase: tkt (HMPREF4655_20604).
(2) D-Erythrose 4-phosphate + D-Fructose 6-phosphate <=> Sedoheptulose 7-phosphate + D-Glyceraldehyde 3-phosphate. Sedoheptulose 7-phosphate + D-Glyceraldehyde 3-phosphate <=> D-Erythrose 4-phosphate + D-Fructose 6-phosphate (R08575, EC 2.2.1.2). Catalysed by transaldolase: tal (HMPREF4655_20093).
(3) Sedoheptulose 7-phosphate + D-Glyceraldehyde 3-phosphate <=> D-Ribose 5-phosphate + D-Xylulose 5-phosphate (R01641, EC 2.2.1.1). Catalysed by transketolase: tkt.
(4) D-Xylulose 5-phosphate <=> D-Ribulose 5-phosphate. D-Ribulose 5-phosphate <=> D-Xylulose 5-phosphate (R01529, EC 5.1.3.1). Catalysed by ribulose-phosphate 3-epimerase: rpe (HMPREF4655_20147).
(5) D-Ribulose 5-phosphate <=> D-Ribose 5-phosphate. D-Ribose 5-phosphate <=> D-Ribulose 5-phosphate (R01056, EC 5.3.1.6). Catalysed by ribose 5-phosphate isomerase B: rpiB (HMPREF4655_21027).

## Reaction sequence 2
(1) beta-D-Glucose 6-phosphate => D-Glucono-1,5-lactone 6-phosphate. beta-D-Glucose 6-phosphate + NADP+ <=> D-Glucono-1,5-lactone 6-phosphate + NADPH + H+ (R02736, EC 1.1.1.363, 1.1.1.49). Catalysed by glucose-6-phosphate 1-dehydrogenase: zwf (HMPREF4655_21290).
(2) D-Glucono-1,5-lactone 6-phosphate => 6-Phospho-D-gluconate. D-Glucono-1,5-lactone 6-phosphate + H2O <=> 6-Phospho-D-gluconate (R02035, EC 3.1.1.31). Catalysed by 6-phosphogluconolactonase: pgl (HMPREF4655_21291).
(3) 6-Phospho-D-gluconate => 2-Dehydro-3-deoxy-6-phospho-D-gluconate. 6-Phospho-D-gluconate <=> 2-Dehydro-3-deoxy-6-phospho-D-gluconate + H2O (R02036, EC 4.2.1.12). Catalysed by phosphogluconate dehydratase: edd (HMPREF4655_21289).
(4) 2-Dehydro-3-deoxy-6-phospho-D-gluconate <=> D-Glyceraldehyde 3-phosphate + Pyruvate (R05605, EC 4.1.2.14). Catalysed by 2-dehydro-3-deoxyphosphogluconate aldolase / (4S)-4-hydroxy-2-oxoglutarate aldolase: eda (HMPREF4655_21288).

## Reaction sequence 3
(1) Oxaloacetate + Acetyl-CoA <=> Citrate. Citrate + CoA <=> Acetyl-CoA + H2O + Oxaloacetate (R00351, EC 2.3.3.1). Catalysed by citrate synthase: gltA (HMPREF4655_21555).
(2) Citrate => Isocitrate. Citrate <=> cis-Aconitate + H2O (R01325, EC 4.2.1.3). Catalysed by aconitate hydratase 2 / 2-methylisocitrate dehydratase: acnB (HMPREF4655_20820). Then: Isocitrate <=> cis-Aconitate + H2O (R01900, EC 4.2.1.3). Catalysed by aconitate hydratase 2 / 2-methylisocitrate dehydratase: acnB. Alternatively: Citrate <=> Isocitrate (R01324, EC 4.2.1.3). Catalysed by aconitate hydratase 2 / 2-methylisocitrate dehydratase: acnB.
(3) Isocitrate => 2-Oxoglutarate. Isocitrate + NADP+ <=> Oxalosuccinate + NADPH + H+ (R01899, EC 1.1.1.42). Catalysed by isocitrate dehydrogenase: icd (HMPREF4655_21554). Then: Oxalosuccinate <=> 2-Oxoglutarate + CO2 (R00268, EC 1.1.1.42). Catalysed by isocitrate dehydrogenase: icd. Alternatively: Isocitrate + NADP+ <=> 2-Oxoglutarate + CO2 + NADPH + H+ (R00267, EC 1.1.1.42). Catalysed by isocitrate dehydrogenase: icd.

## Reaction sequence 4
(1) L-Serine => O-Acetyl-L-serine. L-Serine + Acetyl-CoA <=> O-Acetyl-L-serine + CoA (R00586, EC 2.3.1.30). Catalysed by serine O-acetyltransferase: cysE (HMPREF4655_21400).
(2) O-Acetyl-L-serine + Hydrogen sulfide => L-Cysteine. O-Acetyl-L-serine + Hydrogen sulfide <=> L-Cysteine + Acetate (R00897, EC 2.5.1.47). Catalysed by cysteine synthase: HMPREF4655_20347.

## Reaction sequence 5
(1) Acetyl-CoA <=> Acetyl phosphate. Acetyl-CoA + Orthophosphate <=> CoA + Acetyl phosphate (R00230, EC 2.3.1.8). Catalysed by phosphate acetyltransferase: pta (HMPREF4655_21138).
(2) Acetyl phosphate <=> Acetate. ATP + Acetate <=> ADP + Acetyl phosphate (R00315, EC 2.7.2.1). Catalysed by acetate kinase: ackA (HMPREF4655_21137).

## Reaction sequence 6 (genes listed for only part of it)
(1) CO2 + D-Ribulose 1,5-bisphosphate => 3-Phospho-D-glycerate. Reaction R00024. No gene is listed for this step.
(2) 3-Phospho-D-glycerate <=> 3-Phospho-D-glyceroyl phosphate. ATP + 3-Phospho-D-glycerate <=> ADP + 3-Phospho-D-glyceroyl phosphate (R01512, EC 2.7.2.3). Catalysed by phosphoglycerate kinase: pgk (HMPREF4655_20271).
(3) 3-Phospho-D-glyceroyl phosphate <=> D-Glyceraldehyde 3-phosphate. D-Glyceraldehyde 3-phosphate + Orthophosphate + NAD+ <=> 3-Phospho-D-glyceroyl phosphate + NADH + H+ (R01061, EC 1.2.1.12). Catalysed by glyceraldehyde 3-phosphate dehydrogenase (phosphorylating): gap (HMPREF4655_20270), gap (HMPREF4655_21154).
(4) D-Glyceraldehyde 3-phosphate <=> Glycerone phosphate (R01015, EC 5.3.1.1). Catalysed by triosephosphate isomerase (TIM): tpiA (HMPREF4655_20434).
(5) D-Glyceraldehyde 3-phosphate + Glycerone phosphate <=> D-Fructose 1,6-bisphosphate. D-Fructose 1,6-bisphosphate <=> Glycerone phosphate + D-Glyceraldehyde 3-phosphate (R01068, EC 4.1.2.13). Catalysed by fructose-bisphosphate aldolase, class II: fba (HMPREF4655_20418).
(6) D-Fructose 1,6-bisphosphate => D-Fructose 6-phosphate. D-Fructose 1,6-bisphosphate + H2O <=> D-Fructose 6-phosphate + Orthophosphate (R00762, EC 3.1.3.11). Catalysed by fructose-1,6-bisphosphatase I: fbp (HMPREF4655_20148).
(7) D-Fructose 6-phosphate + D-Glyceraldehyde 3-phosphate <=> D-Erythrose 4-phosphate + D-Xylulose 5-phosphate. Reaction R01067 (tkt), as in step 1 of reaction sequence 1.
(8) D-Erythrose 4-phosphate + Glycerone phosphate => Sedoheptulose 1,7-bisphosphate. Sedoheptulose 1,7-bisphosphate <=> Glycerone phosphate + D-Erythrose 4-phosphate (R01829, EC 4.1.2.13). Catalysed by fructose-bisphosphate aldolase, class II: fba.
(9) From the product of step 7: D-Erythrose 4-phosphate + D-Fructose 6-phosphate <=> Sedoheptulose 7-phosphate + D-Glyceraldehyde 3-phosphate. Reaction R08575 (tal), as in step 2 of reaction sequence 1.
(10) From the product of step 8: Sedoheptulose 1,7-bisphosphate => Sedoheptulose 7-phosphate. Reaction R01845. No gene is listed for this step.
(11) Sedoheptulose 7-phosphate + D-Glyceraldehyde 3-phosphate <=> D-Ribose 5-phosphate + D-Xylulose 5-phosphate. Reaction R01641 (tkt), as in step 3 of reaction sequence 1.
(12) D-Ribose 5-phosphate <=> D-Ribulose 5-phosphate. Reaction R01056 (rpiB), as in step 5 of reaction sequence 1.
(13) From the product of step 11: D-Xylulose 5-phosphate <=> D-Ribulose 5-phosphate. Reaction R01529 (rpe), as in step 4 of reaction sequence 1.
(14) D-Ribulose 5-phosphate => D-Ribulose 1,5-bisphosphate. Reaction R01523. No gene is listed for this step.

## Reaction sequence 7 (genes listed for only part of it)
(1) beta-D-Glucose 6-phosphate => D-Glucono-1,5-lactone 6-phosphate. Reaction R02736 (zwf), as in step 1 of reaction sequence 2. Alternatively: beta-D-Glucose 6-phosphate + NAD+ <=> D-Glucono-1,5-lactone 6-phosphate + NADH + H+ (R10907, EC 1.1.1.363). Catalysed by glucose-6-phosphate 1-dehydrogenase: zwf.
(2) D-Glucono-1,5-lactone 6-phosphate => 6-Phospho-D-gluconate. Reaction R02035 (pgl), as in step 2 of reaction sequence 2.
(3) 6-Phospho-D-gluconate => D-Ribulose 5-phosphate. Reaction R01528 or R10221. No gene is listed for this step.
(4) D-Ribulose 5-phosphate <=> D-Xylulose 5-phosphate. Reaction R01529 (rpe), as in step 4 of reaction sequence 1.
(5) From the product of step 3: D-Ribulose 5-phosphate <=> D-Ribose 5-phosphate. Reaction R01056 (rpiB), as in step 5 of reaction sequence 1.
(6) D-Ribose 5-phosphate + D-Xylulose 5-phosphate <=> Sedoheptulose 7-phosphate + D-Glyceraldehyde 3-phosphate. Reaction R01641 (tkt), as in step 3 of reaction sequence 1.
(7) Sedoheptulose 7-phosphate + D-Glyceraldehyde 3-phosphate <=> D-Erythrose 4-phosphate + D-Fructose 6-phosphate. Reaction R08575 (tal), as in step 2 of reaction sequence 1.
(8) D-Erythrose 4-phosphate + D-Xylulose 5-phosphate <=> D-Fructose 6-phosphate + D-Glyceraldehyde 3-phosphate. Reaction R01067 (tkt), as in step 1 of reaction sequence 1.
(9) D-Fructose 6-phosphate <=> alpha-D-Glucose 6-phosphate. alpha-D-Glucose 6-phosphate <=> D-Fructose 6-phosphate (R13199, EC 5.3.1.9). Catalysed by glucose-6-phosphate isomerase: pgi (HMPREF4655_21357).
(10) alpha-D-Glucose 6-phosphate <=> beta-D-Glucose 6-phosphate (R02739, EC 5.3.1.9). Catalysed by glucose-6-phosphate isomerase: pgi.

## Reaction sequence 8 (genes listed for only part of it)
(1) alpha-D-Glucose => alpha-D-Glucose 6-phosphate. ATP + alpha-D-Glucose <=> ADP + alpha-D-Glucose 6-phosphate (R01786, EC 2.7.1.2). Catalysed by glucokinase: glk (HMPREF4655_21292).
(2) alpha-D-Glucose 6-phosphate <=> D-Fructose 6-phosphate. Reaction R13199 (pgi), as in step 9 of reaction sequence 7.
(3) D-Fructose 6-phosphate => D-Fructose 1,6-bisphosphate. Reaction R00756 or R05805. No gene is listed for this step.
(4) D-Fructose 1,6-bisphosphate <=> Glycerone phosphate + D-Glyceraldehyde 3-phosphate. Reaction R01068 (fba), as in step 5 of reaction sequence 6.
(5) Glycerone phosphate <=> D-Glyceraldehyde 3-phosphate. Reaction R01015 (tpiA), as in step 4 of reaction sequence 6.
(6) D-Glyceraldehyde 3-phosphate <=> 3-Phospho-D-glyceroyl phosphate. Reaction R01061 (gap), as in step 3 of reaction sequence 6.
(7) 3-Phospho-D-glyceroyl phosphate <=> 3-Phospho-D-glycerate. Reaction R01512 (pgk), as in step 2 of reaction sequence 6.
(8) 3-Phospho-D-glycerate <=> 2-Phospho-D-glycerate. 2-Phospho-D-glycerate <=> 3-Phospho-D-glycerate (R01518, EC 5.4.2.12). Catalysed by 2,3-bisphosphoglycerate-independent phosphoglycerate mutase: gpmI (HMPREF4655_21208).
(9) 2-Phospho-D-glycerate <=> Phosphoenolpyruvate. 2-Phospho-D-glycerate <=> Phosphoenolpyruvate + H2O (R00658, EC 4.2.1.11). Catalysed by enolase 1/2/3: eno (HMPREF4655_20397).
(10) Phosphoenolpyruvate => Pyruvate. Reaction R00200. No gene is listed for this step.

## Reaction sequence 9 (genes listed for only part of it)
(1) Acetyl-CoA + Oxaloacetate <=> Citrate. Reaction R00351 (gltA), as in step 1 of reaction sequence 3.
(2) Citrate => Isocitrate. Reaction R01325 (acnB), as in step 2 of reaction sequence 3. Then: Reaction R01900 (acnB), as in step 2 of reaction sequence 3. Alternatively: Reaction R01324 (acnB), as in step 2 of reaction sequence 3.
(3) Isocitrate => 2-Oxoglutarate. Reaction R01899 (icd), as in step 3 of reaction sequence 3. Then: Reaction R00268 (icd), as in step 3 of reaction sequence 3. Alternatively: Reaction R00267 (icd), as in step 3 of reaction sequence 3.
(4) 2-Oxoglutarate + Enzyme N6-(lipoyl)lysine => [Dihydrolipoyllysine-residue succinyltransferase] S-succinyldihydrolipoyllysine. Reaction R00621 then R03316 or R01700. No gene is listed for this step.
(5) [Dihydrolipoyllysine-residue succinyltransferase] S-succinyldihydrolipoyllysine => Succinyl-CoA + Enzyme N6-(dihydrolipoyl)lysine. Reaction R02570. No gene is listed for this step.
(6) Enzyme N6-(dihydrolipoyl)lysine => Enzyme N6-(lipoyl)lysine. Reaction R07618. No gene is listed for this step.
* Alternative to steps 4-5: 2-Oxoglutarate <=> Succinyl-CoA. 2 Reduced ferredoxin + Succinyl-CoA + CO2 + 2 H+ <=> 2 Oxidized ferredoxin + 2-Oxoglutarate + CoA (R01197, EC 1.2.7.11, 1.2.7.3). Catalysed by 2-oxoglutarate/2-oxoacid ferredoxin oxidoreductase subunit alpha: oorA (HMPREF4655_21011); 2-oxoglutarate/2-oxoacid ferredoxin oxidoreductase subunit beta: oorB (HMPREF4655_21010); 2-oxoglutarate ferredoxin oxidoreductase subunit delta: oorD (HMPREF4655_21012); 2-oxoglutarate ferredoxin oxidoreductase subunit gamma: oorC (HMPREF4655_21009).
(7) Succinyl-CoA <=> Succinate. Reaction R00405 or R00432 or R00727 or R10343. No gene is listed for this step.
(8) Succinate <=> Fumarate. Reaction R02164. No gene is listed for this step.
(9) Fumarate <=> (S)-Malate. (S)-Malate <=> Fumarate + H2O (R01082, EC 4.2.1.2). Catalysed by fumarate hydratase, class II: fumC (HMPREF4655_21515).
(10) (S)-Malate => Oxaloacetate. (S)-Malate + Quinone <=> Oxaloacetate + Hydroquinone (R00361, EC 1.1.5.4). Catalysed by malate dehydrogenase (quinone): mqo (HMPREF4655_20315).

## Reaction sequence 10 (genes listed for only part of it)
(1) 3-Phospho-D-glycerate => 3-Phosphonooxypyruvate. 3-Phospho-D-glycerate + NAD+ <=> 3-Phosphonooxypyruvate + NADH + H+ (R01513, EC 1.1.1.95). Catalysed by D-3-phosphoglycerate dehydrogenase / 2-oxoglutarate reductase: serA (HMPREF4655_21247).
(2) 3-Phosphonooxypyruvate => O-Phospho-L-serine. Reaction R04173. No gene is listed for this step.
(3) O-Phospho-L-serine => L-Serine. O-Phospho-L-serine + H2O <=> L-Serine + Orthophosphate (R00582, EC 3.1.3.3). Catalysed by phosphoserine phosphatase: serB (HMPREF4655_20948).

## Further reactions
* Acetyl-CoA => Malonyl-CoA. ATP + Acetyl-CoA + HCO3- <=> ADP + Orthophosphate + Malonyl-CoA (R00742, EC 6.4.1.2). Catalysed by acetyl-CoA carboxylase, biotin carboxylase subunit: accC (HMPREF4655_21275); acetyl-CoA carboxylase carboxyl transferase subunit alpha: accA (HMPREF4655_21043); acetyl-CoA carboxylase carboxyl transferase subunit beta: accD (HMPREF4655_21183); acetyl-CoA carboxylase biotin carboxyl carrier protein: accB (HMPREF4655_21274).
* Acetoacetyl-CoA <=> Acetyl-CoA. 2 Acetyl-CoA <=> CoA + Acetoacetyl-CoA (R00238, EC 2.3.1.9). Catalysed by acetyl-CoA C-acetyltransferase: HMPREF4655_20912.
* Acetyl-CoA <=> Pyruvate. 2 Reduced ferredoxin + Acetyl-CoA + CO2 + 2 H+ <=> 2 Oxidized ferredoxin + Pyruvate + CoA (R01196, EC 1.2.7.1, 1.2.7.11). Catalysed by pyruvate ferredoxin oxidoreductase alpha subunit: porA (HMPREF4655_21299); pyruvate ferredoxin oxidoreductase beta subunit: HMPREF4655_21300; pyruvate ferredoxin oxidoreductase delta subunit: porD (HMPREF4655_21298); pyruvate ferredoxin oxidoreductase gamma subunit: HMPREF4655_21297; 2-oxoglutarate/2-oxoacid ferredoxin oxidoreductase subunit alpha: oorA; 2-oxoglutarate/2-oxoacid ferredoxin oxidoreductase subunit beta: oorB.
* Pyruvate => Phosphoenolpyruvate. ATP + Pyruvate + H2O <=> AMP + Phosphoenolpyruvate + Orthophosphate (R00199, EC 2.7.9.2). Catalysed by pyruvate, water dikinase: ppsA (HMPREF4655_20335).
* Acetyl-CoA <=> Pyruvate. Pyruvate + CoA + Oxidized flavodoxin <=> Acetyl-CoA + CO2 + Reduced flavodoxin (R10866, EC 1.2.8.1). Catalysed by pyruvate synthase (flavodoxin) subunit D: porD.
* Hydrogen peroxide => Oxygen. 2 Hydrogen peroxide <=> Oxygen + 2 H2O (R00009, EC 1.11.1.6). Catalysed by catalase: HMPREF4655_20711, HMPREF4655_20720.
* Glycine => L-Serine. 5,10-Methylenetetrahydrofolate + Glycine + H2O <=> Tetrahydrofolate + L-Serine (R00945, EC 2.1.2.1). Catalysed by glycine hydroxymethyltransferase: glyA (HMPREF4655_20425).
* Acetate => Acetyl-CoA. ATP + Acetate + CoA <=> AMP + Diphosphate + Acetyl-CoA (R00235, EC 6.2.1.1). Catalysed by acetyl-CoA synthetase: acsA (HMPREF4655_20646).
* 10-Formyltetrahydrofolate => 5,10-Methenyltetrahydrofolate. 5,10-Methenyltetrahydrofolate + H2O <=> 10-Formyltetrahydrofolate + H+ (R01655, EC 3.5.4.9). Catalysed by methylenetetrahydrofolate dehydrogenase (NADP+) / methenyltetrahydrofolate cyclohydrolase: folD (HMPREF4655_21024).
* 5,10-Methenyltetrahydrofolate => 5,10-Methylenetetrahydrofolate. 5,10-Methylenetetrahydrofolate + NADP+ <=> 5,10-Methenyltetrahydrofolate + NADPH (R01220, EC 1.5.1.5). Catalysed by methylenetetrahydrofolate dehydrogenase (NADP+) / methenyltetrahydrofolate cyclohydrolase: folD.
* D-Ribose 5-phosphate <=> 5-Phospho-alpha-D-ribose 1-diphosphate. ATP + D-Ribose 5-phosphate <=> AMP + 5-Phospho-alpha-D-ribose 1-diphosphate (R01049, EC 2.7.6.1). Catalysed by ribose-phosphate pyrophosphokinase: prs (HMPREF4655_20858).
* (Z)-But-2-ene-1,2,3-tricarboxylate <=> (2S,3R)-3-Hydroxybutane-1,2,3-tricarboxylate. (2S,3R)-3-Hydroxybutane-1,2,3-tricarboxylate <=> (Z)-But-2-ene-1,2,3-tricarboxylate + H2O (R04425, EC 4.2.1.99). Catalysed by aconitate hydratase 2 / 2-methylisocitrate dehydratase: acnB.
* alpha-D-Glucose 6-phosphate <=> beta-D-Fructose 6-phosphate (R02740, EC 5.3.1.9). Catalysed by glucose-6-phosphate isomerase: pgi.
* L-Serine => Ammonia + Pyruvate. L-Serine <=> Pyruvate + Ammonia (R00220, EC 4.3.1.17). Catalysed by L-serine dehydratase: HMPREF4655_20375.
* Formamide => Formate + Ammonia. Formamide + H2O <=> Formate + Ammonia (R00524, EC 3.5.1.49). Catalysed by formamidase: amiF (HMPREF4655_21429).

The pathway described above: Carbon metabolism - Helicobacter pylori 35A
KEGG pathway hpo01200
Class: Pathway map

Carbon metabolism is the most basic aspect of life. This map presents an overall view of central carbon metabolism, where the number of carbons is shown for each compound denoted by a circle, excluding a cofactor (CoA, CoM, THF, or THMPT) that is replaced by an asterisk. The map contains carbon utilization pathways of glycolysis (map00010), pentose phosphate pathway (map00030), and citrate cycle (map00020), and six known carbon fixation pathways (map00710 and map00720) as well as some pathways of methane metabolism (map00680). The six carbon fixation pathways are: (1) reductive pentose phosphate cycle (Calvin cycle) in plants and cyanobacteria that perform oxygenic photosynthesis, (2) reductive citrate cycle in photosynthetic green sulfur bacteria and some chemolithoautotrophs, (3) 3-hydroxypropionate bi-cycle in photosynthetic green nonsulfur bacteria, two variants of 4-hydroxybutyrate pathways in Crenarchaeota called (4) hydroxypropionate-hydroxybutyrate cycle and (5) dicarboxylate-hydroxybutyrate cycle, and (6) reductive acetyl-CoA pathway in methanogenic bacteria.

## Modules complete in this genome
* Cysteine biosynthesis, serine => cysteine (M00021)
* Citrate cycle, first carbon oxidation, oxaloacetate => 2-oxoglutarate (M00010)
* PRPP biosynthesis, ribose-5P => PRPP (M00005)
* Pentose phosphate pathway, non-oxidative phase, fructose-6P => ribose-5P (M00007)
* Entner-Doudoroff pathway, glucose-6P => glyceraldehyde-3P + pyruvate (M00008)
* Phosphate acetyltransferase-acetate kinase pathway, acetyl-CoA => acetate (M00579)
* Pyruvate oxidation, pyruvate => acetyl-CoA (M00307)
